C5-Branched dibasic acid metabolism in Bacillus pseudofirmus (strain OF4)
Subsystem of Path2Models BMID000000141890, a genome-scale metabolic model of Bacillus pseudofirmus (strain OF4). It holds 5 reactions and 11 genes.
The model assigns no subsystems; reactions are grouped by the KEGG pathway of their KEGG reaction, so a group may be only a fragment of its pathway. Arrows are two-way because the pipeline did not curate directions.

1. R03898, EC 4.2.1.35
   H2O + citraconate(2-) <-> D-erythro-3-methylmalate(2-)  (intracellular)
   Genes: BpOF4_02995 or BpOF4_03000

2. (2R,3S)-3-methylmalate:NAD+ oxidoreductase, EC 1.1.1.85, 1.1.1.n5
   NADH(2-) + CO(2) + 2-oxobutanoate <-> D-erythro-3-methylmalate(2-) + NAD(+)  (intracellular)
   Genes: BpOF4_03005

3. (R)-2-Methylmalate hydro-lyase, EC 4.2.1.35
   H2O + citraconate(2-) <-> D-citramalate(2-)  (intracellular)
   Genes: BpOF4_02995 or BpOF4_03000

4. pyruvate:pyruvate acetaldehydetransferase (decarboxylating), EC 2.2.1.6, 4.1.3.18
   H(+) + 2 pyruvate <-> CO(2) + 2-acetyllactate  (intracellular)
   Genes: BpOF4_03020 or BpOF4_03025 or BpOF4_12525 or MetaCyc_GJI9_3033_MONOMER or MetaCyc_GJI9_972_MONOMER or MetaCyc_GJI9_3032_MONOMER

5. Itaconate:CoA ligase (ADP-forming), EC 6.2.1.5
   CoA + itaconate(2-) + ATP <-> itaconyl-CoA(5-) + ADP + phosphate  (intracellular)
   Genes: BpOF4_00250 or BpOF4_00255